Degradation of aromatic compounds - Corynebacterium maris
KEGG pathway cmd01220
Organism: Corynebacterium maris (Prokaryotes > Bacteria > Actinomycetota > Corynebacterium)
Derived from the reference map by orthology, which does not show that the pathway is active here.
Class: Pathway map

[Benzoate degradation, benzoate => catechol / methylbenzoate => methylcatechol (module M00551, complete in this genome)]
(1) Benzoate => (1R,6S)-1,6-Dihydroxycyclohexa-2,4-diene-1-carboxylate. Benzoate + NADH + H+ + Oxygen <=> (1R,6S)-1,6-Dihydroxycyclohexa-2,4-diene-1-carboxylate + NAD+ (R05621, EC 1.14.12.10). Catalysed by benzoate/toluate 1,2-dioxygenase subunit alpha: B841_10250; benzoate/toluate 1,2-dioxygenase subunit beta: B841_10255; benzoate/toluate 1,2-dioxygenase reductase component: B841_10260.
(2) (1R,6S)-1,6-Dihydroxycyclohexa-2,4-diene-1-carboxylate => Catechol. (1R,6S)-1,6-Dihydroxycyclohexa-2,4-diene-1-carboxylate + NAD+ <=> Catechol + NADH + CO2 + H+ (R00813, EC 1.3.1.25). Catalysed by dihydroxycyclohexadiene carboxylate dehydrogenase: benD (B841_10265).
(3) New starting compound: Toluate => cis-1,2-Dihydroxy-4-methylcyclohexa-3,5-diene-1-carboxylate. Toluate + Oxygen + NADH + H+ <=> cis-1,2-Dihydroxy-4-methylcyclohexa-3,5-diene-1-carboxylate + NAD+ (R05290, EC 1.14.12.-). Catalysed by benzoate/toluate 1,2-dioxygenase subunit alpha: B841_10250; benzoate/toluate 1,2-dioxygenase subunit beta: B841_10255; benzoate/toluate 1,2-dioxygenase reductase component: B841_10260.
(4) cis-1,2-Dihydroxy-4-methylcyclohexa-3,5-diene-1-carboxylate => 4-Methylcatechol. cis-1,2-Dihydroxy-4-methylcyclohexa-3,5-diene-1-carboxylate + NAD+ <=> 4-Methylcatechol + CO2 + NADH + H+ (R05292, EC 1.3.1.67). Catalysed by dihydroxycyclohexadiene carboxylate dehydrogenase: benD.
(5) New starting compound: o-Toluate => 1,2-Dihydroxy-6-methylcyclohexa-3,5-dienecarboxylate. o-Toluate + Oxygen + NADH + H+ <=> 1,2-Dihydroxy-6-methylcyclohexa-3,5-dienecarboxylate + NAD+ (R05428, EC 1.14.12.-). Catalysed by benzoate/toluate 1,2-dioxygenase subunit alpha: B841_10250; benzoate/toluate 1,2-dioxygenase subunit beta: B841_10255; benzoate/toluate 1,2-dioxygenase reductase component: B841_10260.
(6) 1,2-Dihydroxy-6-methylcyclohexa-3,5-dienecarboxylate => 2,3-Dihydroxytoluene. 1,2-Dihydroxy-6-methylcyclohexa-3,5-dienecarboxylate + NAD+ <=> 2,3-Dihydroxytoluene + NADH + CO2 + H+ (R05314, EC 1.3.1.68). Catalysed by dihydroxycyclohexadiene carboxylate dehydrogenase: benD.
(7) New starting compound: m-Methylbenzoate => 1,6-Dihydroxy-5-methylcyclohexa-2,4-dienecarboxylate. m-Methylbenzoate + NADH + Oxygen + H+ <=> 1,6-Dihydroxy-5-methylcyclohexa-2,4-dienecarboxylate + NAD+ (R05665, EC 1.14.12.-). Catalysed by benzoate/toluate 1,2-dioxygenase subunit alpha: B841_10250; benzoate/toluate 1,2-dioxygenase subunit beta: B841_10255; benzoate/toluate 1,2-dioxygenase reductase component: B841_10260.
(8) 1,6-Dihydroxy-5-methylcyclohexa-2,4-dienecarboxylate => 2,3-Dihydroxytoluene. 1,6-Dihydroxy-5-methylcyclohexa-2,4-dienecarboxylate + NAD+ <=> 2,3-Dihydroxytoluene + CO2 + NADH + H+ (R05309, EC 1.3.1.-). Catalysed by dihydroxycyclohexadiene carboxylate dehydrogenase: benD.

[Catechol ortho-cleavage, catechol => 3-oxoadipate (module M00568, complete in this genome)]
(1) Catechol => cis,cis-Muconate. Catechol + Oxygen <=> cis,cis-Muconate (R00817, EC 1.13.11.1). Catalysed by catechol 1,2-dioxygenase: B841_10245.
(2) cis,cis-Muconate <=> (S)-5-Oxo-2,5-dihydrofuran-2-acetate (R06989, EC 5.5.1.1). Catalysed by muconate cycloisomerase: B841_10240.
(3) (S)-5-Oxo-2,5-dihydrofuran-2-acetate <=> 2-Oxo-2,3-dihydrofuran-5-acetate (R06990, EC 5.3.3.4). Catalysed by muconolactone D-isomerase: B841_00390, B841_10235.
(4) 2-Oxo-2,3-dihydrofuran-5-acetate => 3-Oxoadipate. 2-Oxo-2,3-dihydrofuran-5-acetate + H2O <=> 3-Oxoadipate (R02991, EC 3.1.1.24). Catalysed by 3-oxoadipate enol-lactonase: B841_00375, B841_10160.

[Further reactions]
  Catechol => 2-Hydroxymuconate semialdehyde. Catechol + Oxygen <=> 2-Hydroxymuconate semialdehyde (R00816, EC 1.13.11.2). Catalysed by catechol 2,3-dioxygenase: B841_09395.
  4-Methylcatechol => 2-Hydroxy-5-methyl-cis,cis-muconic semialdehyde. 4-Methylcatechol + Oxygen <=> 2-Hydroxy-5-methyl-cis,cis-muconic semialdehyde (R05295, EC 1.13.11.2). Catalysed by catechol 2,3-dioxygenase: B841_09395.
  trans-Cinnamate => cis-3-(3-Carboxyethenyl)-3,5-cyclohexadiene-1,2-diol. trans-Cinnamate + Oxygen + NADH + H+ <=> cis-3-(3-Carboxyethenyl)-3,5-cyclohexadiene-1,2-diol + NAD+ (R06783, EC 1.14.12.19). Catalysed by 3-phenylpropionate/trans-cinnamate dioxygenase ferredoxin reductase component: B841_09420; 3-phenylpropionate/trans-cinnamate dioxygenase ferredoxin component: B841_10280.
  4-Methylcatechol => 3-Methyl-cis,cis-hexadienedioate. 4-Methylcatechol + Oxygen <=> 3-Methyl-cis,cis-hexadienedioate (R05299, EC 1.13.11.1). Catalysed by catechol 1,2-dioxygenase: B841_10245.
  3-Methyl-cis,cis-hexadienedioate <=> 3-Methylmuconolactone (R09229, EC 5.5.1.1). Catalysed by muconate cycloisomerase: B841_10240.
  Toluate => cis-1,2-Dihydroxy-4-methylcyclohexa-3,5-diene-1-carboxylate. Toluate + Oxygen + NADPH + H+ <=> cis-1,2-Dihydroxy-4-methylcyclohexa-3,5-diene-1-carboxylate + NADP+ (R05291, EC 1.14.12.-). Catalysed by benzoate/toluate 1,2-dioxygenase subunit alpha: B841_10250; benzoate/toluate 1,2-dioxygenase subunit beta: B841_10255; benzoate/toluate 1,2-dioxygenase reductase component: B841_10260.
  cis-1,2-Dihydroxy-4-methylcyclohexa-3,5-diene-1-carboxylate => 4-Methylcatechol. cis-1,2-Dihydroxy-4-methylcyclohexa-3,5-diene-1-carboxylate + NADP+ <=> 4-Methylcatechol + CO2 + NADPH + H+ (R05293, EC 1.3.1.67). Catalysed by dihydroxycyclohexadiene carboxylate dehydrogenase: benD.
  3,4-Dihydroxybenzoate => 3-Carboxy-cis,cis-muconate. 3,4-Dihydroxybenzoate + Oxygen <=> 3-Carboxy-cis,cis-muconate (R01631, EC 1.13.11.3). Catalysed by protocatechuate 3,4-dioxygenase, alpha subunit: B841_10215; protocatechuate 3,4-dioxygenase, beta subunit: B841_10220.
  3-Carboxy-cis,cis-muconate => 2-Carboxy-2,5-dihydro-5-oxofuran-2-acetate. 2-Carboxy-2,5-dihydro-5-oxofuran-2-acetate <=> 3-Carboxy-cis,cis-muconate (R03307, EC 5.5.1.2). Catalysed by 3-carboxy-cis,cis-muconate cycloisomerase: B841_10210.
  2-Carboxy-2,5-dihydro-5-oxofuran-2-acetate => 2-Oxo-2,3-dihydrofuran-5-acetate. 2-Carboxy-2,5-dihydro-5-oxofuran-2-acetate <=> 2-Oxo-2,3-dihydrofuran-5-acetate + CO2 (R03470, EC 4.1.1.44). Catalysed by 4-carboxymuconolactone decarboxylase: B841_04690, B841_10205.
  4-Hydroxybenzoate => 3,4-Dihydroxybenzoate. 4-Hydroxybenzoate + Oxygen + NADPH + H+ <=> 3,4-Dihydroxybenzoate + NADP+ + H2O (R01298, EC 1.14.13.2). Catalysed by p-hydroxybenzoate 3-monooxygenase: B841_10200.
  Benzoate => (1R,6S)-1,6-Dihydroxycyclohexa-2,4-diene-1-carboxylate. Benzoate + NADPH + H+ + Oxygen <=> (1R,6S)-1,6-Dihydroxycyclohexa-2,4-diene-1-carboxylate + NADP+ (R05622, EC 1.14.12.10). Catalysed by benzoate/toluate 1,2-dioxygenase subunit alpha: B841_10250; benzoate/toluate 1,2-dioxygenase subunit beta: B841_10255; benzoate/toluate 1,2-dioxygenase reductase component: B841_10260.
  2,3-Dihydroxytoluene => 2-Hydroxy-6-keto-2,4-heptadienoate. 2,3-Dihydroxytoluene + Oxygen <=> 2-Hydroxy-6-keto-2,4-heptadienoate (R04089, EC 1.13.11.2). Catalysed by catechol 2,3-dioxygenase: B841_09395.
  3-Vinylcatechol => 2-Hydroxy-6-oxoocta-2,4,7-trienoate. 3-Vinylcatechol + Oxygen <=> 2-Hydroxy-6-oxoocta-2,4,7-trienoate (R05404, EC 1.13.11.2). Catalysed by catechol 2,3-dioxygenase: B841_09395.
  2,4-Dichlorophenol => 3,5-Dichlorocatechol. 2,4-Dichlorophenol + Oxygen + NADPH + H+ <=> 3,5-Dichlorocatechol + NADP+ + H2O (R03997, EC 1.14.13.20). Catalysed by 2,4-dichlorophenol 6-monooxygenase: B841_02870.
  2-Chloromaleylacetate => 2-Maleylacetate. 2-Chloromaleylacetate + NADH <=> 2-Maleylacetate + NAD+ + Cl- (R05355, EC 1.3.1.32). Catalysed by maleylacetate reductase: B841_00415.
  4-Chlorophenol => 4-Chlorocatechol. 4-Chlorophenol + Oxygen + NADPH + H+ <=> 4-Chlorocatechol + NADP+ + H2O (R05441, EC 1.14.13.20). Catalysed by 2,4-dichlorophenol 6-monooxygenase: B841_02870.
  Phenylpropanoate => cis-3-(Carboxy-ethyl)-3,5-cyclo-hexadiene-1,2-diol. Phenylpropanoate + Oxygen + NADH + H+ <=> cis-3-(Carboxy-ethyl)-3,5-cyclo-hexadiene-1,2-diol + NAD+ (R06782, EC 1.14.12.19). Catalysed by 3-phenylpropionate/trans-cinnamate dioxygenase ferredoxin reductase component: B841_09420; 3-phenylpropionate/trans-cinnamate dioxygenase ferredoxin component: B841_10280.
  1-Hydroxymethylnaphthalene => 1-Naphthaldehyde. 1-Hydroxymethylnaphthalene + NAD+ <=> 1-Naphthaldehyde + NADH + H+ (R06917, EC 1.1.1.1). Catalysed by alcohol dehydrogenase, propanol-preferring: B841_00520.
  (2-Naphthyl)methanol => 2-Naphthaldehyde. (2-Naphthyl)methanol + NAD+ <=> 2-Naphthaldehyde + NADH + H+ (R06927, EC 1.1.1.1). Catalysed by alcohol dehydrogenase, propanol-preferring: B841_00520.
  2-Bromomaleylacetate => 2-Maleylacetate. 2-Bromomaleylacetate + NADH + H+ <=> 2-Maleylacetate + NAD+ + Bromide (R07781, EC 1.3.1.32). Catalysed by maleylacetate reductase: B841_00415.
  2-Fluorobenzoate => 6-Fluorocyclohexadiene-cis,cis-1,2-diol-1-carboxylate. 2-Fluorobenzoate + NADH + H+ + Oxygen <=> 6-Fluorocyclohexadiene-cis,cis-1,2-diol-1-carboxylate + NAD+ (R08101, EC 1.14.12.10). Catalysed by benzoate/toluate 1,2-dioxygenase subunit alpha: B841_10250; benzoate/toluate 1,2-dioxygenase subunit beta: B841_10255; benzoate/toluate 1,2-dioxygenase reductase component: B841_10260.
  3-Fluorobenzoate => 5-Fluorocyclohexadiene-cis,cis-1,2-diol-1-carboxylate. 3-Fluorobenzoate + NADH + H+ + Oxygen <=> 5-Fluorocyclohexadiene-cis,cis-1,2-diol-1-carboxylate + NAD+ (R08109, EC 1.14.12.10). Catalysed by benzoate/toluate 1,2-dioxygenase subunit alpha: B841_10250; benzoate/toluate 1,2-dioxygenase subunit beta: B841_10255; benzoate/toluate 1,2-dioxygenase reductase component: B841_10260.
  5-Fluorocyclohexadiene-cis,cis-1,2-diol-1-carboxylate => 4-Fluorocatechol. 5-Fluorocyclohexadiene-cis,cis-1,2-diol-1-carboxylate + NAD+ <=> 4-Fluorocatechol + NADH + CO2 + H+ (R08112, EC 1.3.1.25). Catalysed by dihydroxycyclohexadiene carboxylate dehydrogenase: benD.
  4-Fluorobenzoate => 4-Fluorocyclohexadiene-cis,cis-1,2-diol-1-carboxylate. 4-Fluorobenzoate + NADH + H+ + Oxygen <=> 4-Fluorocyclohexadiene-cis,cis-1,2-diol-1-carboxylate + NAD+ (R08110, EC 1.14.12.10). Catalysed by benzoate/toluate 1,2-dioxygenase subunit alpha: B841_10250; benzoate/toluate 1,2-dioxygenase subunit beta: B841_10255; benzoate/toluate 1,2-dioxygenase reductase component: B841_10260.
  4-Fluorocyclohexadiene-cis,cis-1,2-diol-1-carboxylate => 4-Fluorocatechol. 4-Fluorocyclohexadiene-cis,cis-1,2-diol-1-carboxylate + NAD+ <=> 4-Fluorocatechol + NADH + CO2 + H+ (R08113, EC 1.3.1.25). Catalysed by dihydroxycyclohexadiene carboxylate dehydrogenase: benD.

[Modules complete in this genome]
  Benzoate degradation, benzoate => catechol / methylbenzoate => methylcatechol (M00551)
  Catechol ortho-cleavage, catechol => 3-oxoadipate (M00568)
